Path2Models BMID000000142162: Glycerolipid metabolism
Organism: Natronomonas moolapensis (strain DSM 18674 / JCM 14361 / 8.8.11)
2 reactions and 1 gene.
The model assigns no subsystems; reactions are grouped by the KEGG pathway of their KEGG reaction, so a group may be only a fragment of its pathway. Arrows are two-way because the pipeline did not curate directions.

reaction | equation | compartment | EC | gene rule | PMID
MNXR2452_i: sn-glycerol-3-phosphate phosphohydrolase | H2O + sn-glycerol 3-phosphate(2-) ⇌ alditol + phosphate | intracellular | 3.1.3.21 | glpK or glpK | -
MNXR2771_i: ATP:glycerol 3-phosphotransferase | H(+) + sn-glycerol 3-phosphate(2-) + ADP ⇌ ATP + alditol | intracellular | 2.7.1.30 | glpK or glpK | -